L-valine degradation II in an organism or community that the file does not name
Subsystem of MAGs_co_5657 (ParkinsonLab/ChickenGIT_modeling), a genome-scale metabolic model of an organism or community that the file does not name. It holds 17 reactions and 1 gene.

1. Ethanol:NAD+ oxidoreductase (rxn00543_c0), EC 1.1.1.1
   NAD + Ethanol <-> H+ + NADH + Acetaldehyde  (cytosol)
   Genes: MAGs_co_5657_fna12_348_1598
   KEGG R00754; MetaNetX MNXR95725

2. Glycerol:NAD+ oxidoreductase (rxn00763_c0), EC 1.1.1.1
   NAD + Glycerol <-> H+ + NADH + D-Glyceraldehyde  (cytosol)
   Genes: MAGs_co_5657_fna12_348_1598
   KEGG R01036; MetaNetX MNXR95709

3. Retinol:NAD+ oxidoreductase (rxn01530_c0), EC 1.1.1.1
   NAD + Retinol <-> H+ + NADH + Retinal  (cytosol)
   Genes: MAGs_co_5657_fna12_348_1598
   KEGG R02124; MetaNetX MNXR103439

4. Propane-1,3-diol:NAD+ 1-oxidoreductase (rxn01710_c0), EC 1.1.1.1
   H+ + NADH + Propanal <-> NAD + Optal  (cytosol)
   Genes: MAGs_co_5657_fna12_348_1598
   KEGG R02377; MetaNetX MNXR95727

5. Phenylethylalcohol:NAD+ oxidoreductase (rxn01902_c0), EC 1.1.1.1
   NAD + 2-phenylethanol <-> H+ + NADH + alpha-Tolualdehyde  (cytosol)
   Genes: MAGs_co_5657_fna12_348_1598
   KEGG R02611; MetaNetX MNXR95722

6. 4-Hydroxyphenylethanol:NAD+ oxidoreductase (rxn02996_c0), EC 1.1.1.1
   NAD + Tyrosol <-> H+ + NADH + 4-Hydroxyphenylacetaldehyde  (cytosol)
   Genes: MAGs_co_5657_fna12_348_1598
   KEGG R04304; MetaNetX MNXR108795

7. rxn03282 (rxn03282_c0), EC 1.1.1.1
   NAD + 5beta-Cholestane-3alpha,7alpha,26-triol <-> H+ + NADH + 3alpha,7alpha-Dihydroxy-5beta-cholestan-26-al  (cytosol)
   Genes: MAGs_co_5657_fna12_348_1598
   KEGG R04805; MetaNetX MNXR109129

8. 3,4-Dihydroxyphenylethyleneglycol:NAD+ oxidoreductase (rxn03333_c0), EC 1.1.1.1
   NAD + 3,4-Dihydroxyphenylethyleneglycol <-> H+ + NADH + 3,4-Dihydroxymandelaldehyde  (cytosol)
   Genes: MAGs_co_5657_fna12_348_1598
   KEGG R04880; MetaNetX MNXR94833

9. 3-Methylbutanol:NAD(P) oxidoreductase (rxn03955_c0), EC 1.1.1.1
   NAD + Isoamyl alcohol <-> H+ + NADH + 3-Methylbutanal  (cytosol)
   Genes: MAGs_co_5657_fna12_348_1598
   MetaNetX MNXR95720

10. 1-hydroxymethylnaphthalene:NAD+ oxidoreductase (rxn04726_c0), EC 1.1.1.1
   NAD + 1-Naphthalenemethanol <-> H+ + NADH + 1-Naphthaldehyde  (cytosol)
   Genes: MAGs_co_5657_fna12_348_1598
   KEGG R06917; MetaNetX MNXR110642

11. (2-naphthyl)methanol:NAD+ oxidoreductase (rxn04736_c0), EC 1.1.1.1
   NAD + (2-Naphthyl)methanol <-> H+ + NADH + 2-Naphthaldehyde  (cytosol)
   Genes: MAGs_co_5657_fna12_348_1598
   KEGG R06927; MetaNetX MNXR110652

12. Trichloroethanol:NAD+ oxidoreductase (rxn04908_c0), EC 1.1.1.1
   H+ + NADH + Chloral hydrate -> H2O + NAD + Trichloroethanol  (cytosol)
   Genes: MAGs_co_5657_fna12_348_1598
   KEGG R07105; MetaNetX MNXR110813

13. alcophosphamide:NAD+ oxidoreductase (rxn11809_c0), EC 1.1.1.1
   H+ + NADH + Aldophosphamide <-> NAD + Alcophosphamide  (cytosol)
   Genes: MAGs_co_5657_fna12_348_1598
   KEGG R08281; MetaNetX MNXR111836

14. 2-phenyl-1,3-propanediol monocarbamate:NAD+ oxidoreductase (rxn11834_c0), EC 1.1.1.1
   NAD + 2-Phenyl-1,3-propanediol monocarbamate <-> H+ + NADH + 3-Carbamoyl-2-phenylpropionaldehyde  (cytosol)
   Genes: MAGs_co_5657_fna12_348_1598
   KEGG R08306; MetaNetX MNXR111858

15. 4-hydroxy-5-phenyltetrahydro-1,3-oxazin-2-one:NAD+ oxidoreductase (rxn11838_c0), EC 1.1.1.1
   NAD + 4-Hydroxy-5-phenyltetrahydro-1,3-oxazin-2-one <-> H+ + NADH + 5-Phenyl-1,3-oxazinane-2,4-dione  (cytosol)
   Genes: MAGs_co_5657_fna12_348_1598
   KEGG R08310; MetaNetX MNXR111862

16. trans-3-Chloro-2-propene-1-ol:NAD+ oxidoreductase (rxn14054_c0), EC 1.1.1.1
   NAD + trans-3-Chloro-2-propene-1-ol <-> H+ + NADH + 3-Chloroallyl aldehyde  (cytosol)
   Genes: MAGs_co_5657_fna12_348_1598
   KEGG R05233; MetaNetX MNXR109409

17. cis-3-Chloro-2-propene-1-ol:NAD+ oxidoreductase (rxn14089_c0), EC 1.1.1.1
   NAD + cis-3-Chloro-2-propene-1-ol <-> H+ + NADH + cis-3-Chloroallyl aldehyde  (cytosol)
   Genes: MAGs_co_5657_fna12_348_1598
   KEGG R05234; MetaNetX MNXR109410